1338035.3 (emmamglass/PATHGENN): Pyruvate metabolism
Organism: Campylobacter jejuni 32488
10 reactions and 10 genes.
The model file names no subsystems; reactions are grouped by the subsystem or pathway that their identifiers have in BiGG, VMH, KEGG or MetaCyc, so a group may be only a fragment of its pathway.
The model names genes by KEGG entries, such as cjz:M635_06275. These are probably homologs, not this organism's own genes.

reaction | equation | compartment | EC | gene rule | PMID
rxn00935_c: (S)-Malate:(acceptor) oxidoreductase | L-Malate + FAD ⇌ Oxaloacetate + FADH2 | cytosol | 1.1.5.4 | cjz:M635_06275 | -
rxn33079_c: Glyoxalase Ii | (R)-S-Lactoylglutathione + H2O ⇌ D-Lactate + GSH + H+ | cytosol | 3.1.2.6 | crs:FQB35_10115 or cjb:BN148_0809c or mzi:HWN40_06385 | -
rxn27983_c: Malate Dehydrogenase (Oxaloacetate Decarboxylating) (Nadp+) | NADP + L-Malate ⇌ NADPH + CO2 + Pyruvate | cytosol | 1.1.1.40 | cjs:CJS3_1384 | -
rxn33266_c: ATP:pyruvate, water phosphotransferase | H2O + ATP + Pyruvate → Phosphate + AMP + Phosphoenolpyruvate + 3 H+ | cytosol | 2.7.9.2 | suo:SSU12_0855 | -
rxn01667_c: NTP:pyruvate O2-phosphotransferase | NTP + Pyruvate ⇌ NDP + Phosphoenolpyruvate + H+ | cytosol | 2.7.1.40 | cjz:M635_06270 | -
rxn38862_c: Aldehyde Dehydrogenase | 2-Oxopropanal + H2O + NAD ⇌ NADH + Pyruvate + 2 H+ | cytosol | 1.2.1.22, 1.2.1.23, 1.2.1.3 | cjz:M635_06805 | -
rxn34196_c: Acylphosphatase | Acetylphosphate + H2O → Phosphate + Acetate + H+ | cytosol | 3.6.1.7 | laca:LAC1533_1324 | -
rxn32413_c: ATP:acetate adenylyltransferase | ATP + Acetate → Acetyl adenylate + PPi | cytosol | 6.2.1.1 | cje:Cj1537c | -
rxn33484_c: Acetyl Adenylate:Coa Acetyltransferase | CoA + Acetyl adenylate ⇌ AMP + Acetyl-CoA + H+ | cytosol | 6.2.1.1 | cje:Cj1537c | -
rxn30087_c: (S)-lactaldehyde:NAD+ oxidoreductase | L-Lactaldehyde + H2O + NAD ⇌ L-Lactate + NADH + 2 H+ | cytosol | 1.2.1.-, 1.2.1.21, 1.2.1.22 | cjz:M635_06805 | -